# Cardiolipin Biosynthesis CL(20:3(11Z,14Z,17Z)/20:4(5Z,8Z,11Z,14Z)/22:5(4Z,7Z,10Z,13Z,16Z)/16:0) (SMP0250449)

Organism: Homo sapiens
Category: Metabolite Pathway / Metabolic

## Summary
Cardiolipin (CL) is an important component of the inner mitochondrial membrane where it constitutes about 20% of the total lipid composition. It is essential for the optimal function of numerous enzymes that are involved in mitochondrial energy metabolism (Wikipedia). Cardiolipin biosynthesis occurs mainly in the mitochondria, but there also exists an alternative synthesis route for CDP-diacylglycerol that takes place in the endoplasmic reticulum. This second route may supplement this pathway. All membrane-localized enzymes are coloured dark green in the image. First, dihydroxyacetone phosphate (or glycerone phosphate) from glycolysis is used by the cytosolic enzyme glycerol-3-phosphate dehydrogenase [NAD(+)] to synthesize sn-glycerol 3-phosphate. Second, the mitochondrial outer membrane enzyme glycerol-3-phosphate acyltransferase esterifies an acyl-group to the sn-1 position of sn-glycerol 3-phosphate to form 1-acyl-sn-glycerol 3-phosphate (lysophosphatidic acid or LPA). Third, the enzyme 1-acyl-sn-glycerol-3-phosphate acyltransferase converts LPA into phosphatidic acid (PA or 1,2-diacyl-sn-glycerol 3-phosphate) by esterifying an acyl-group to the sn-2 position of the glycerol backbone. PA is then transferred to the inner mitochondrial membrane to continue cardiolipin synthesis. Fourth, magnesium-dependent phosphatidate cytidylyltransferase catalyzes the conversion of PA into CDP-diacylglycerol. Fifth, CDP-diacylglycerol--glycerol-3-phosphate 3-phosphatidyltransferase synthesizes phosphatidylglycerophosphate (PGP). Sixth, phosphatidylglycerophosphatase and protein-tyrosine phosphatase dephosphorylates PGP to form phosphatidylglycerol (PG). Last, cardiolipin synthase catalyzes the synthesis of cardiolipin by transferring a phosphatidyl group from a second CDP-diacylglycerol to PG. It requires a divalent metal cation cofactor.

## Proteins
Glycerol-3-phosphate dehydrogenase [NAD(+)], cytoplasmic (GPD1, P21695); 1-Acyl-sn-glycerol-3-phosphate acyltransferase epsilon (AGPAT5, Q9NUQ2); Phosphatidate cytidylyltransferase 2 (CDS2, O95674); CDP-diacylglycerol--glycerol-3-phosphate 3-phosphatidyltransferase, mitochondrial (PGS1, Q32NB8); Phosphatidylglycerophosphatase and protein-tyrosine phosphatase 1 (PTPMT1, Q8WUK0); Cardiolipin synthase (CRLS1, Q9UJA2); Glycerol-3-phosphate acyltransferase

## Genes in the diagram
GPAM

## Metabolites
Arachidonyl-CoA; CDP-DG(22:5(4Z,7Z,10Z,13Z,16Z)/16:0); Coenzyme A; Cytidine monophosphate; Cytidine triphosphate; Dihydroxyacetone phosphate; Eicosatrienoyl-CoA; Glycerol 3-phosphate; Hydrogen Ion; NAD; NADH; PG(16:0/16:0); Phosphate; Pyrophosphate; Water

## Reactions among these elements
1. Dihydroxyacetone phosphate + NADH => Glycerol 3-phosphate + NAD; catalyst: Glycerol-3-phosphate dehydrogenase [NAD(+)], cytoplasmic (GPD1)

## References
PMID 16678169, PMID 21173190, PMID 22409430, PMID 18238778, PMID 24549054, PMID 7772607, PMID 14702039, PMID 17974005